Pentose and glucuronate interconversions in Escherichia coli DEC12E
Subsystem of AGORA2 Escherichia coli DEC12E, a genome-scale metabolic model of Escherichia coli DEC12E, version 2.01. It holds 29 reactions and 46 genes.

- 2-Dehydro-3-deoxy-L-pentonate <=> glycolaldehyde + Pyruvate in the cytosol. 2-dehydro-3-deoxy-D-pentonate aldolase, encoded by WP_001198699.1.
- 2-Dehydro-3-deoxy-D-fuconate <=> (R)-lactaldehyde + Pyruvate in the cytosol. 2-Dehydro-3-deoxy-D-fuconate glycolaldehyde, encoded by WP_001198699.1.
- H+ + (R)-lactaldehyde + NADH <=> (R)-propane-1,2-diol + NAD+ in the cytosol. lacaldehyde reductase (R-propane-1,2-diol forming) (EC 1.1.1.77), encoded by BE06_RS16760 or WP_000013588.1.
- D-ribulose 5-phosphate(2-) <=> D-Arabinose 5-phosphate in the cytosol. arabinose-5-phosphate isomerase (EC 5.3.1.13), encoded by BE06_RS19340 or BE06_RS17095.
- D-Arabinose + ATP <=> ADP + D-Arabinose 5-phosphate + H+ in the cytosol. ATP:D-arabinose 5-phosphotransferase, encoded by BE06_RS22040.
- D-Altronate => 2-Dehydro-3-deoxy-D-gluconate + H2O in the cytosol. altronate hydrolase (EC 4.2.1.7), encoded by WP_001199377.1 or BE06_RS18780.
- 2-Dehydro-3-deoxy-D-gluconate + ATP => 2-Dehydro-3-deoxy-D-gluconate 6-phosphate + ADP + H+ in the cytosol. 2-dehydro-3-deoxygluconokinase (EC 2.7.1.178, 2.7.1.45), encoded by BE06_RS21020.
- 2-Dehydro-3-deoxy-D-gluconate + NAD+ <=> 2,5-Diketo-3-deoxy-D-gluconate + H+ + NADH in the cytosol. 2-deoxy-D-gluconate 3-dehydrogenase, encoded by WP_000603508.1 or BE06_RS17090.
- L-arabinose <=> L-Ribulose in the cytosol. L-arabinose isomerase (EC 5.3.1.4), encoded by (BE06_RS00910 or WP_000151708.1) or (BE06_RS09990 or WP_001170701.1 or BE06_RS12280).
- 2-Deoxy-D-gluconate + NAD+ <=> 3-Dehydro-2-deoxy-D-gluconate + H+ + NADH in the cytosol. 2-deoxy-D-gluconate 3-dehydrogenase, encoded by WP_000603508.1 or BE06_RS17090.
- D-ribose <=> D-ribulose in the cytosol. D ribose aldose ketose isomerase, encoded by BE06_RS06650.
- L-Galactono-1,4-lactone + O2 <=> L-ascorbate + Hydrogen peroxide + H+ in the cytosol. L-Galactono-1,4-lactone:oxygen 3-oxidoreductase, encoded by WP_000853969.1.
- gamma-D-Galactonolactone + H2O <=> D-Galactonate + H+ in the cytosol. D-Galactono-1,4-lactone hydroxyacylhydrolase, encoded by WP_000635545.1.
- ATP + D-Galacturonate <=> ADP + D-Galacturonate 1-phosphate in the cytosol. ATP:D-galacturonate 1-phosphotransferase, encoded by WP_001295424.1.
- D-glucuronate <=> D-Fructuronate in the cytosol. glucuronate isomerase (D-glucuronate) (EC 5.3.1.12), encoded by (BE06_RS18785 or WP_000187455.1) or WP_000586499.1.
- D-Mannonate + NAD+ <=> D-Fructuronate + H+ + NADH in the cytosol. Mannonate oxidoreductase (EC 1.1.1.57), encoded by (BE06_RS00190 or WP_000848199.1) or WP_000208194.1.
- D-Galacturonate <=> D-Tagaturonate in the cytosol. glucuronate isomerase (D-galacturonate) (EC 5.3.1.12), encoded by (WP_000187455.1 or BE06_RS18785) or WP_000586499.1.
- D-Altronate + NAD+ <=> H+ + NADH + D-Tagaturonate in the cytosol. tagaturonate reductase (EC 1.1.1.58), encoded by WP_000854633.1 or BE06_RS09670.
- 3-keto-L-gulonate-6-phosphate + H+ => CO2 + L-Xylulose 5-phosphate in the cytosol. 3-keto-L-gulonate 6-phosphate decarboxylase (EC 4.1.1.85), encoded by BE06_RS25205.
- L-Ribulose 5-phosphate <=> L-Xylulose 5-phosphate in the cytosol. L-ribulose-5-phosphate 3-epimerase (EC 5.1.3.22, 5.-.-.-), encoded by 868195.3.3939_38.peg or 868195.3.4893_37.peg.
- D-Mannonate => 2-Dehydro-3-deoxy-D-gluconate + H2O in the cytosol. D-mannonate hydrolyase (EC 4.2.1.8), encoded by WP_000438582.1 or BE06_RS00185.
- ATP + D-ribulose 5-phosphate(2-) <=> ADP + H+ + D-Ribulose 1,5-bisphosphate in the cytosol. ATP:D-ribulose-5-phosphate 1-phosphotransferase (EC 2.7.1.19), encoded by WP_001274680.1 or BE06_RS00510.
- L-Ribulose 5-phosphate <=> D-xylulose 5-phosphate(2-) in the cytosol. L-ribulose-phosphate 4-epimerase (EC 5.1.3.4), encoded by WP_000888642.1 or BE06_RS00900.
- ATP + L-xylulose <=> ADP + H+ + L-Xylulose 1-phosphate in the cytosol. Rhamnulokinase (EC 2.7.1.5), encoded by BE06_RS23185 or WP_000144076.1.
- UDPglucose <=> H2O + UDP-4-dehydro-6-deoxy-D-glucose in the cytosol. UDP-glucose 4,6-hydro-lyase (UDP-4-dehydro-6-deoxy-D-glucose-forming), encoded by WP_000438582.1 or BE06_RS00185.
- H2O + 2 NAD+ + UDPglucose <=> 3 H+ + 2 NADH + UDP-D-glucuronate in the cytosol. UDPglucoseNAD+ oxidoreductase (EC 1.1.1.22), encoded by BE06_RS12235 or WP_000704787.1.
- aldehydo-D-xylose <=> D-xylulose in the cytosol. xylose isomerase (EC 5.3.1.5), encoded by (WP_001149592.1 or BE06_RS21295) or (BE06_RS23915 or WP_000790009.1).
- 3-dehydro-L-gulonate + NADP+ <=> (4R,5S)-4,5,6-trihydroxy-2,3-dioxohexanoate + H+ + NADPH in the cytosol. 3-Dehydro-L-gulonate:NAD+ 2-oxidoreductase (EC 1.1.1.130), encoded by BE06_RS21350 or BE06_RS21350.
- (4R,5S)-4,5,6-trihydroxy-2,3-dioxohexanoate + H+ + NADH => 3-dehydro-L-gulonate + NAD+ in the cytosol. 2,3 dioxo-L-gulonate reductase (EC 1.1.1.-), encoded by BE06_RS21350 or BE06_RS21350.

Genes: WP_001198699.1, BE06_RS21350, BE06_RS19340, BE06_RS17095, WP_001199377.1, BE06_RS18780, BE06_RS22040, BE06_RS00910, WP_000151708.1, BE06_RS09990, WP_001170701.1, BE06_RS12280, BE06_RS21020, WP_000603508.1, BE06_RS17090, BE06_RS06650, WP_000853969.1, WP_000635545.1, WP_001295424.1, BE06_RS18785, WP_000187455.1, WP_000586499.1, BE06_RS25205, BE06_RS16760, WP_000013588.1, BE06_RS00190, WP_000848199.1, WP_000208194.1, WP_000438582.1, BE06_RS00185, WP_001274680.1, BE06_RS00510, 868195.3.3939_38.peg, 868195.3.4893_37.peg, WP_000888642.1, BE06_RS00900, BE06_RS23185, WP_000144076.1, WP_000854633.1, BE06_RS09670, BE06_RS12235, WP_000704787.1, WP_001149592.1, BE06_RS21295, BE06_RS23915, WP_000790009.1